Path2Models BMID000000141764: Pantothenate and CoA biosynthesis
Organism: Pelobacter carbinolicus (strain DSM 2380 / Gra Bd 1)
18 reactions and 15 genes.
The model assigns no subsystems; reactions are grouped by the KEGG pathway of their KEGG reaction, so a group may be only a fragment of its pathway. Arrows are two-way because the pipeline did not curate directions.

1. pyruvate:pyruvate acetaldehydetransferase (decarboxylating), EC 2.2.1.6, 4.1.3.18
   H(+) + 2 pyruvate ⇌ CO(2) + 2-acetyllactate  (intracellular)
   Genes: Pcar_1121 or Pcar_1909 or Pcar_1910

2. 2,3-Dihydroxy-3-methylbutanoate:NADP+ oxidoreductase (isomerizing), EC 1.1.1.86
   H(+) + 2-acetyllactate + NADPH ⇌ NADP(+) + 2,3-dihydroxy-3-methylbutanoate  (intracellular)
   Genes: Pcar_2518

3. 2,3-Dihydroxy-3-methylbutanoate hydro-lyase, EC 4.2.1.9
   2,3-dihydroxy-3-methylbutanoate ⇌ H2O + 3-methyl-2-oxobutanoate  (intracellular)
   Genes: Pcar_1911

4. L-Valine:2-oxoglutarate aminotransferase, EC 2.6.1.42, 2.6.1.6
   3-methyl-2-oxobutanoate + L-glutamate ⇌ L-valine zwitterion + 2-oxoglutarate  (intracellular)
   Genes: Pcar_0976 or Pcar_2588

5. 5,10-Methylenetetrahydrofolate:3-methyl-2-oxobutanoate hydroxymethyltransferase, EC 2.1.2.11
   (6R)-5,10-methylenetetrahydrofolate + H2O + 3-methyl-2-oxobutanoate ⇌ (6S)-5,6,7,8-tetrahydrofolate + 2-dehydropantoate  (intracellular)
   Genes: Pcar_1830

6. L-aspartate 1-carboxy-lyase (beta-alanine-forming), EC 4.1.1.11, 4.1.1.15
   H(+) + L-aspartate(1-) ⇌ CO(2) + beta-alanine zwitterion  (intracellular)
   Genes: Pcar_1828

7. (R)-Pantoate:beta-alanine ligase (AMP-forming), EC 6.3.2.1
   H(+) + diphosphate(3-) + AMP + (R)-pantothenate ⇌ beta-alanine zwitterion + ATP + (R)-pantoate  (intracellular)
   Genes: Pcar_1829

8. Pantothenate amidohydrolase, EC 3.5.1.22
   H2O + (R)-pantothenate ⇌ beta-alanine zwitterion + (R)-pantoate  (intracellular)
   Genes: Pcar_1829

9. N-[(R)-4'-Phosphopantothenoyl]-L-cysteine carboxy-lyase, EC 4.1.1.36
   H(+) + N-[(R)-4-phosphonatopantothenoyl]-L-cysteinate ⇌ CO(2) + D-pantetheine 4'-phosphate  (intracellular)
   Genes: Pcar_2011

10. ATP:pantothenate 4'-phosphotransferase, EC 2.7.1.33, 2.7.1.34
   H(+) + D-pantetheine 4'-phosphate + ADP ⇌ pantetheine + ATP  (intracellular)
   Genes: Pcar_1970

11. ATP:pantetheine-4'-phosphate adenylyltransferase, EC 2.7.7.3
   H(+) + ATP + D-pantetheine 4'-phosphate ⇌ diphosphate(3-) + 3'-dephospho-CoA(2-)  (intracellular)
   Genes: Pcar_1640

12. ATP:dephospho-CoA 3'-phosphotransferase, EC 2.7.1.24
   H(+) + CoA + ADP ⇌ ATP + 3'-dephospho-CoA(2-)  (intracellular)
   Genes: Pcar_0757

13. Dephospho-CoA nucleotidohydrolase, EC 3.6.1.9
   H2O + 3'-dephospho-CoA(2-) ⇌ 2 H(+) + AMP + D-pantetheine 4'-phosphate  (intracellular)
   Genes: Pcar_1640

14. (R)-4'-Phosphopantothenate:L-cysteine ligase, EC 6.3.2.5
   H(+) + diphosphate(3-) + AMP + N-[(R)-4-phosphonatopantothenoyl]-L-cysteinate ⇌ ATP + (R)-4'-phosphopantothenate + L-cysteine zwitterion  (intracellular)
   Genes: Pcar_2011

15. (R)-4'-Phosphopantothenate:L-cysteine ligase, EC 6.3.2.5
   (R)-4'-phosphopantothenate + L-cysteine zwitterion + CTP(3-) ⇌ H(+) + diphosphate(3-) + CMP + N-[(R)-4-phosphonatopantothenoyl]-L-cysteinate  (intracellular)
   Genes: Pcar_2011

16. ATP:pantothenate 4'-phosphotransferase, EC 2.7.1.33
   H(+) + N-[(R)-4-phosphonatopantothenoyl]-L-cysteinate + ADP ⇌ ATP + N-[(R)-pantothenoyl]-L-cysteinate  (intracellular)
   Genes: Pcar_1970

17. ATP:pantothenate 4'-phosphotransferase, EC 2.7.1.33
   H(+) + (R)-4'-phosphopantothenate + ADP ⇌ ATP + (R)-pantothenate  (intracellular)
   Genes: Pcar_1970

18. CoA:apo-[acyl-carrier-protein] pantetheinephosphotransferase, EC 2.7.8.-, 2.7.8.7
   CoA + apo-[acyl-carrier protein] ⇌ adenosine 3',5'-bisphosphate + holo-[acyl-carrier protein]  (intracellular)
   Genes: Pcar_1003

Genes: Pcar_0976, Pcar_2588, Pcar_1911, Pcar_1121, Pcar_1909, Pcar_1910, Pcar_1829, Pcar_1828, Pcar_0757, Pcar_1003, Pcar_1970, Pcar_2011, Pcar_1830, Pcar_2518, Pcar_1640